AGORA2 Treponema socranskii subsp socranskii VPI DR56BR1116 ATCC 35536: Folate metabolism
Organism: Treponema socranskii subsp socranskii VPI DR56BR1116 ATCC 35536
19 reactions and 9 genes.

reaction | equation | compartment | EC | gene rule | PMID
alkaline phosphatase (Dihydroneopterin) | 7,8-dihydroneopterin 3-triphosphate(4-) + 3 Water → Dihydroneopterin + 2 proton + 3 hydrogenphosphate | cytosol | 3.1.3.1 | HMPREF1325_RS13015 | -
Meso-diaminopimelate D-dehydrogenase | meso-2,6-Diaminoheptanedioate + Water + Nicotinamide adenine dinucleotide phosphate ⇌ proton + L-2-Amino-6-oxopimelate + Nicotinamide adenine dinucleotide phosphate - reduced + Ammonium | cytosol | 1.4.1.16 | - | -
dihydropteroate synthase | 2-Amino-4-hydroxy-6-hydroxymethyl-7,8-dihydropteridine + 4-Aminobenzoate → Dihydropteroate + Water | cytosol | 2.5.1.15 | HMPREF1325_RS00835 | -
dihydrofolate synthase | ATP + Dihydropteroate + L-glutamate → ADP + 7,8-Dihydrofolate + proton + hydrogenphosphate | cytosol | 6.3.2.12 | HMPREF1325_RS04490 and HMPREF1325_RS04490 | -
dihydrofolate reductase | 7,8-Dihydrofolate + Nicotinamide adenine dinucleotide phosphate ⇌ Folate + Nicotinamide adenine dinucleotide phosphate - reduced | cytosol | 1.5.1.3 | HMPREF1325_RS03810 | -
Dihydrofolate Reductase | 7,8-Dihydrofolate + proton + Nicotinamide adenine dinucleotide phosphate - reduced ⇌ Nicotinamide adenine dinucleotide phosphate + 5,6,7,8-Tetrahydrofolate | cytosol | 1.5.1.3 | HMPREF1325_RS03810 | -
TetrahydrofolateL-glutamate gamma-ligase (ADP-forming) | ATP + L-glutamate + 5,6,7,8-Tetrahydrofolate → ADP + proton + hydrogenphosphate + Tetrahydrofolyl-[Glu](2) | cytosol | 6.3.2.17 | HMPREF1325_RS04490 and HMPREF1325_RS04490 | -
Formate-Tetrahydrofolate Ligase | ATP + Formate + 5,6,7,8-Tetrahydrofolate → 10-Formyltetrahydrofolate + ADP + hydrogenphosphate | cytosol | 6.3.2.17 | HMPREF1325_RS04870 | -
Folylpolyglutamate Synthetase (10Fthf) | 10-Formyltetrahydrofolate + ATP + 4 L-glutamate → 10-formyltetrahydrofolate-[Glu](5) + ADP + 3 Water + proton + hydrogenphosphate | cytosol | 6.3.2.17 | HMPREF1325_RS04490 and HMPREF1325_RS04490 | -
Methenyltetrahydrofolate Cyclohydrolase | Water + 5,10-Methenyltetrahydrofolate ⇌ 10-Formyltetrahydrofolate + proton | cytosol | 3.5.4.9 | HMPREF1325_RS04870 or (HMPREF1325_RS05135 and HMPREF1325_RS05135) | -
5-Formethyltetrahydrofolate Cyclo-Ligase | 5-formyltetrahydrofolate(2-) + ATP → ADP + 5,10-Methenyltetrahydrofolate + hydrogenphosphate | cytosol | 6.3.3.2 | HMPREF1325_RS02010 | -
Methylenetetrahydrofolate Dehydrogenase (NADP) | 5,10-Methylenetetrahydrofolate + Nicotinamide adenine dinucleotide phosphate ⇌ 5,10-Methenyltetrahydrofolate + Nicotinamide adenine dinucleotide phosphate - reduced | cytosol | 1.5.1.5 | HMPREF1325_RS05135 and HMPREF1325_RS05135 | -
2-amino-4-hydroxy-6-hydroxymethyldihydropteridine diphosphokinase | 2-Amino-4-hydroxy-6-hydroxymethyl-7,8-dihydropteridine + ATP → 2-Amino-4-hydroxy-6-hydroxymethyl-7,8-dihydropteridine diphosphate + AMP + proton | cytosol | 2.7.6.3 | HMPREF1325_RS08955 | -
dihydropteroate synthase | 2-Amino-4-hydroxy-6-hydroxymethyl-7,8-dihydropteridine diphosphate + 4-Aminobenzoate → Dihydropteroate + Diphosphate | cytosol | 2.5.1.15 | HMPREF1325_RS00835 | -
methylenetetrahydrofolate reductase NADPH2 | 5-Methyltetrahydrofolate + Nicotinamide adenine dinucleotide phosphate ⇌ 2 proton + 5,10-Methylenetetrahydrofolate + Nicotinamide adenine dinucleotide phosphate - reduced | cytosol | 1.5.1.20 | - | -
GTP 7, 8-8, 9-Dihydrolase | GTP + Water → Formamidopyrimidine nucleoside triphosphate | cytosol | 3.5.4.16 | HMPREF1325_RS05130 | -
Formamidopyrimidine Nucleoside Triphosphate 7, 8-8, 9-Dihydrolase | Formamidopyrimidine nucleoside triphosphate + Water → 2,5-Diaminopyrimidine nucleoside triphosphate + Formate + proton | cytosol | 3.5.4.16 | HMPREF1325_RS05130 | -
GTP 7, 8-8, 9-Dihydrolase | 2,5-Diaminopyrimidine nucleoside triphosphate → 2,5-Diamino-6-(5-triphosphoryl-3,4-trihydroxy-2-oxopentyl)- amino-4-oxopyrimidine | cytosol | 3.5.4.16 | HMPREF1325_RS05130 | -
2-Amino-4-Hydroxy-6- (Erythro-1, 2, 3-Trihydroxypropyl) Dihydropteridine Triphosphate 7, 8-8, 9-Dihydrolase | 7,8-dihydroneopterin 3-triphosphate(4-) + Water → 2,5-Diamino-6-(5-triphosphoryl-3,4-trihydroxy-2-oxopentyl)- amino-4-oxopyrimidine | cytosol | 3.5.4.16 | HMPREF1325_RS05130 | -

Genes: HMPREF1325_RS13015, HMPREF1325_RS03810, HMPREF1325_RS04490, HMPREF1325_RS00835, HMPREF1325_RS02010, HMPREF1325_RS04870, HMPREF1325_RS08955, HMPREF1325_RS05135, HMPREF1325_RS05130